Cardiolipin Biosynthesis CL(i-15:0/20:0/i-20:0/i-21:0) (SMP0246394, PW248155)

Organism: Homo sapiens
Category: Metabolite Pathway / Metabolic

Reactions among these elements:
1. Dihydroxyacetone phosphate + NADH => Glycerol 3-phosphate + NAD; enzyme: Glycerol-3-phosphate dehydrogenase [NAD(+)], cytoplasmic (GPD1)
2. Isopentadecanoyl-CoA + Glycerol 3-phosphate => Coenzyme A + LysoPA(i-15:0/0:0); enzyme: Glycerol-3-phosphate acyltransferase

Proteins:
Glycerol-3-phosphate dehydrogenase [NAD(+)], cytoplasmic (GPD1, P21695); 1-Acyl-sn-glycerol-3-phosphate acyltransferase epsilon (AGPAT5, Q9NUQ2); Phosphatidate cytidylyltransferase 2 (CDS2, O95674); CDP-diacylglycerol--glycerol-3-phosphate 3-phosphatidyltransferase, mitochondrial (PGS1, Q32NB8); Phosphatidylglycerophosphatase and protein-tyrosine phosphatase 1 (PTPMT1, Q8WUK0); Cardiolipin synthase (CRLS1, Q9UJA2); Glycerol-3-phosphate acyltransferase

Genes in the diagram:
GPAM

Metabolites:
CDP-DG(i-20:0/i-21:0); Coenzyme A; Cytidine monophosphate; Cytidine triphosphate; Dihydroxyacetone phosphate; Eicosanoyl-CoA; Glycerol 3-phosphate; Hydrogen Ion; Isopentadecanoyl-CoA; LysoPA(i-15:0/0:0); NAD; NADH; PA(i-15:0/20:0); PG(16:0/16:0); Phosphate; Pyrophosphate; Water

Description:
Cardiolipin (CL) is an important component of the inner mitochondrial membrane where it constitutes about 20% of the total lipid composition. It is essential for the optimal function of numerous enzymes that are involved in mitochondrial energy metabolism (Wikipedia). Cardiolipin biosynthesis occurs mainly in the mitochondria, but there also exists an alternative synthesis route for CDP-diacylglycerol that takes place in the endoplasmic reticulum. This second route may supplement this pathway. All membrane-localized enzymes are coloured dark green in the image. First, dihydroxyacetone phosphate (or glycerone phosphate) from glycolysis is used by the cytosolic enzyme glycerol-3-phosphate dehydrogenase [NAD(+)] to synthesize sn-glycerol 3-phosphate. Second, the mitochondrial outer membrane enzyme glycerol-3-phosphate acyltransferase esterifies an acyl-group to the sn-1 position of sn-glycerol 3-phosphate to form 1-acyl-sn-glycerol 3-phosphate (lysophosphatidic acid or LPA). Third, the enzyme 1-acyl-sn-glycerol-3-phosphate acyltransferase converts LPA into phosphatidic acid (PA or 1,2-diacyl-sn-glycerol 3-phosphate) by esterifying an acyl-group to the sn-2 position of the glycerol backbone. PA is then transferred to the inner mitochondrial membrane to continue cardiolipin synthesis. Fourth, magnesium-dependent phosphatidate cytidylyltransferase catalyzes the conversion of PA into CDP-diacylglycerol. Fifth, CDP-diacylglycerol--glycerol-3-phosphate 3-phosphatidyltransferase synthesizes phosphatidylglycerophosphate (PGP). Sixth, phosphatidylglycerophosphatase and protein-tyrosine phosphatase dephosphorylates PGP to form phosphatidylglycerol (PG). Last, cardiolipin synthase catalyzes the synthesis of cardiolipin by transferring a phosphatidyl group from a second CDP-diacylglycerol to PG. It requires a divalent metal cation cofactor.

References:
PMID 16678169, PMID 21173190, PMID 22409430, PMID 16460752, PMID 24549054, PMID 7772607, PMID 14702039, PMID 17974005